Organism: Homo sapiens
Category: Metabolic

Reactions:
1. NADH + Dihydroxyacetone phosphate + Hydrogen Ion => NAD + Glycerol 3-phosphate; catalysed by Glycerol-3-phosphate dehydrogenase [NAD(+)], cytoplasmic (GPD1)
2. Isoheneicosanoyl-CoA + Glycerol 3-phosphate => Coenzyme A + LPA(i-21:0/0:0); catalysed by Glycerol-3-phosphate acyltransferase 1, mitochondrial (GPAM)
3. LPA(i-21:0/0:0) + Tridecanoyl-CoA => Coenzyme A + PA(i-21:0/13:0); catalysed by 1-acyl-sn-glycerol-3-phosphate acyltransferase alpha (AGPAT1)
4. Water + PA(i-21:0/13:0) => DG(i-21:0/13:0/0:0) + Phosphate; catalysed by Phosphatidate phosphatase LPIN1 (LPIN1)
5. DG(i-21:0/13:0/0:0) + Isodocosanoyl-CoA => Coenzyme A + TG(i-21:0/13:0/i-22:0); catalysed by Diacylglycerol O-acyltransferase 1 (DGAT1)

Linked pathways:
Glycolysis via Dihydroxyacetone phosphate

Proteins:
Glycerol-3-phosphate acyltransferase 1, mitochondrial (GPAM, Q9HCL2); Glycerol-3-phosphate dehydrogenase [NAD(+)], cytoplasmic (GPD1, P21695); 1-acyl-sn-glycerol-3-phosphate acyltransferase alpha (AGPAT1, Q99943); Diacylglycerol O-acyltransferase 1 (DGAT1, O75907); Phosphatidate phosphatase LPIN1 (LPIN1, Q14693)

Metabolites:
Coenzyme A; DG(i-21:0/13:0/0:0); Dihydroxyacetone phosphate; Glycerol 3-phosphate; Hydrogen Ion; Isodocosanoyl-CoA; Isoheneicosanoyl-CoA; LPA(i-21:0/0:0); NAD; NADH; PA(i-21:0/13:0); Phosphate; TG(i-21:0/13:0/i-22:0); Tridecanoyl-CoA; Water

Description:
A triglyceride (TG, triacylglycerol, TAG, or triacylglyceride) is an ester derived from glycerol and three fatty acids. Triglycerides are the main constituents of body fat in humans and other animals, as well as vegetable fat. They are also present in the blood to enable the bidirectional transference of adipose fat and blood glucose from the liver, and are a major component of human skin oils. (Wikipedia) De novo biosynthesis of triglycerides is also known as the phosphatidic acid pathway, and it is mainly associated with the liver and adipose tissue. All membrane-localized enzymes are coloured dark green in the image. First, dihydroxyacetone phosphate (or glycerone phosphate) from glycolysis is used by the cytosolic enzyme glycerol-3-phosphate dehydrogenase [NAD(+)] to synthesize sn-glycerol 3-phosphate. Second, the mitochondrial outer membrane enzyme glycerol-3-phosphate acyltransferase esterifies an acyl-group to the sn-1 position of sn-glycerol 3-phosphate to form 1-acyl-sn-glycerol 3-phosphate (lysophosphatidic acid or LPA). The next three steps are localized to the endoplasmic reticulum membrane. The enzyme 1-acyl-sn-glycerol-3-phosphate acyltransferase converts LPA into phosphatidic acid (1,2-diacyl-sn-glycerol 3-phosphate) by esterifying an acyl-group to the sn-2 position of the glycerol backbone. Next, magnesium-dependent phosphatidate phosphatase catalyzes the conversion of phosphatidic acid into diacylglycerol. Last, the enzyme diacylglycerol O-acyltransferase synthesizes triacylglycerol from diacylglycerol and a fatty acyl-CoA.

References:
PMID 18238778, PMID 21873652, PMID 16214399, PMID 8944226, PMID 24549054, PMID 7772607, PMID 14702039, PMID 17974005

Pathway: De Novo Triacylglycerol Biosynthesis TG(i-21:0/13:0/i-22:0) (SMP0040793, PW041697)